One subsystem of Male whole body metabolic reconstruction, Harvey. (Digital-Metabolic-Twin-Centre/gpuGEM), a genome-scale metabolic model of Homo sapiens: 47122 reactions and 439 genes (part 189 of 230).
The model file names no subsystems; reactions are grouped by the subsystem or pathway that their identifiers have in BiGG, VMH, KEGG or MetaCyc, so a group may be only a fragment of its pathway.

reaction | equation | compartment | EC | gene rule | PMID
Lung_r1842 | Lung_na1 [extracellular space] + Lung_asn_L [extracellular space] + Lung_trp_L [cytosol] → Lung_na1 [cytosol] + Lung_asn_L [cytosol] + Lung_trp_L [extracellular space] | several | - | SLC7A6 | -
Lung_r1787 | Lung_na1 [extracellular space] + Lung_asn_L [cytosol] + Lung_tyr_L [extracellular space] → Lung_na1 [cytosol] + Lung_asn_L [extracellular space] + Lung_tyr_L [cytosol] | several | - | SLC7A6 | -
Lung_r1843 | Lung_na1 [extracellular space] + Lung_asn_L [extracellular space] + Lung_phe_L [cytosol] → Lung_na1 [cytosol] + Lung_asn_L [cytosol] + Lung_phe_L [extracellular space] | several | - | SLC7A6 | -
Lung_r1817 | Lung_na1 [extracellular space] + Lung_asn_L [cytosol] + Lung_leu_L [extracellular space] → Lung_na1 [cytosol] + Lung_asn_L [extracellular space] + Lung_leu_L [cytosol] | several | - | SLC7A6 | -
Lung_r1844 | Lung_na1 [extracellular space] + Lung_asn_L [extracellular space] + Lung_tyr_L [cytosol] → Lung_na1 [cytosol] + Lung_asn_L [cytosol] + Lung_tyr_L [extracellular space] | several | - | SLC7A6 | -
Lung_r1832 | Lung_na1 [extracellular space] + Lung_asn_L [cytosol] + Lung_pro_L [extracellular space] → Lung_na1 [cytosol] + Lung_asn_L [extracellular space] + Lung_pro_L [cytosol] | several | - | SLC7A6 | -
Lung_r1846 | Lung_na1 [extracellular space] + Lung_asn_L [extracellular space] + Lung_leu_L [cytosol] → Lung_na1 [cytosol] + Lung_asn_L [cytosol] + Lung_leu_L [extracellular space] | several | - | SLC7A6 | -
Lung_r1863 | Lung_na1 [extracellular space] + Lung_asn_L [cytosol] + Lung_val_L [extracellular space] → Lung_na1 [cytosol] + Lung_asn_L [extracellular space] + Lung_val_L [cytosol] | several | - | SLC7A6 | -
Lung_r1847 | Lung_na1 [extracellular space] + Lung_asn_L [extracellular space] + Lung_pro_L [cytosol] → Lung_na1 [cytosol] + Lung_asn_L [cytosol] + Lung_pro_L [extracellular space] | several | - | SLC7A6 | -
Lung_r1893 | Lung_na1 [extracellular space] + Lung_asn_L [cytosol] + Lung_hom_L [extracellular space] → Lung_na1 [cytosol] + Lung_asn_L [extracellular space] + Lung_hom_L [cytosol] | several | - | SLC7A6 | -
Lung_r1848 | Lung_na1 [extracellular space] + Lung_asn_L [extracellular space] + Lung_val_L [cytosol] → Lung_na1 [cytosol] + Lung_asn_L [cytosol] + Lung_val_L [extracellular space] | several | - | SLC7A6 | -
Lung_r1908 | Lung_na1 [extracellular space] + Lung_asn_L [cytosol] + Lung_ile_L [extracellular space] → Lung_na1 [cytosol] + Lung_asn_L [extracellular space] + Lung_ile_L [cytosol] | several | - | SLC7A6 | -
Lung_r1850 | Lung_na1 [extracellular space] + Lung_asn_L [extracellular space] + Lung_hom_L [cytosol] → Lung_na1 [cytosol] + Lung_asn_L [cytosol] + Lung_hom_L [extracellular space] | several | - | SLC7A6 | -
Lung_r2532 | Lung_asn_L [extracellular space] ⇌ Lung_asn_L [cytosol] | several | - | SLC43A1 | -
Lung_r1882 | Lung_na1 [extracellular space] + Lung_gly [cytosol] + Lung_hom_L [extracellular space] → Lung_na1 [cytosol] + Lung_gly [extracellular space] + Lung_hom_L [cytosol] | several | - | SLC7A6 | -
Lung_ALADGLYexR | Lung_ala_D [extracellular space] + Lung_gly [cytosol] ⇌ Lung_ala_D [cytosol] + Lung_gly [extracellular space] | several | - | SLC7A10 and SLC3A2 | -
Lung_ALADGLNexR | Lung_ala_D [extracellular space] + Lung_gln_L [cytosol] ⇌ Lung_ala_D [cytosol] + Lung_gln_L [extracellular space] | several | - | SLC7A10 and SLC3A2 | -
Lung_CYSGLUexR | Lung_cys_L [extracellular space] + Lung_gln_L [cytosol] ⇌ Lung_cys_L [cytosol] + Lung_gln_L [extracellular space] | several | - | (SLC3A2 and SLC7A10) or (SLC7A5 and SLC3A2) | -
Lung_CYSGLYexR | Lung_cys_L [cytosol] + Lung_gly [extracellular space] ⇌ Lung_cys_L [extracellular space] + Lung_gly [cytosol] | several | - | (SLC3A2 and SLC7A8) or (SLC3A2 and SLC7A8) or (SLC7A10 and SLC3A2) | -
Lung_CYSt4 | Lung_na1 [extracellular space] + Lung_cys_L [extracellular space] → Lung_na1 [cytosol] + Lung_cys_L [cytosol] | several | - | SLC6A14 or SLC38A2 or (SLC6A19 and CLTRN) or (SLC6A19 and ACE2) | -
Lung_r1679 | Lung_na1 [extracellular space] + Lung_cys_L [cytosol] + Lung_gly [extracellular space] → Lung_na1 [cytosol] + Lung_cys_L [extracellular space] + Lung_gly [cytosol] | several | - | SLC7A6 | -
Lung_r1792 | Lung_na1 [extracellular space] + Lung_cys_L [extracellular space] + Lung_gly [cytosol] → Lung_na1 [cytosol] + Lung_cys_L [cytosol] + Lung_gly [extracellular space] | several | - | SLC7A6 | -
Lung_r1739 | Lung_na1 [extracellular space] + Lung_cys_L [cytosol] + Lung_met_L [extracellular space] → Lung_na1 [cytosol] + Lung_cys_L [extracellular space] + Lung_met_L [cytosol] | several | - | SLC7A6 | -
Lung_r1796 | Lung_na1 [extracellular space] + Lung_cys_L [extracellular space] + Lung_met_L [cytosol] → Lung_na1 [cytosol] + Lung_cys_L [cytosol] + Lung_met_L [extracellular space] | several | - | SLC7A6 | -
Lung_r1754 | Lung_na1 [extracellular space] + Lung_cys_L [cytosol] + Lung_trp_L [extracellular space] → Lung_na1 [cytosol] + Lung_cys_L [extracellular space] + Lung_trp_L [cytosol] | several | - | SLC7A6 | -
Lung_r1797 | Lung_na1 [extracellular space] + Lung_cys_L [extracellular space] + Lung_trp_L [cytosol] → Lung_na1 [cytosol] + Lung_cys_L [cytosol] + Lung_trp_L [extracellular space] | several | - | SLC7A6 | -
Lung_r1769 | Lung_na1 [extracellular space] + Lung_cys_L [cytosol] + Lung_phe_L [extracellular space] → Lung_na1 [cytosol] + Lung_cys_L [extracellular space] + Lung_phe_L [cytosol] | several | - | SLC7A6 | -
Lung_r1798 | Lung_na1 [extracellular space] + Lung_cys_L [extracellular space] + Lung_phe_L [cytosol] → Lung_na1 [cytosol] + Lung_cys_L [cytosol] + Lung_phe_L [extracellular space] | several | - | SLC7A6 | -
Lung_r1784 | Lung_na1 [extracellular space] + Lung_cys_L [cytosol] + Lung_tyr_L [extracellular space] → Lung_na1 [cytosol] + Lung_cys_L [extracellular space] + Lung_tyr_L [cytosol] | several | - | SLC7A6 | -
Lung_r1799 | Lung_na1 [extracellular space] + Lung_cys_L [extracellular space] + Lung_tyr_L [cytosol] → Lung_na1 [cytosol] + Lung_cys_L [cytosol] + Lung_tyr_L [extracellular space] | several | - | SLC7A6 | -
Lung_r1815 | Lung_na1 [extracellular space] + Lung_cys_L [cytosol] + Lung_leu_L [extracellular space] → Lung_na1 [cytosol] + Lung_cys_L [extracellular space] + Lung_leu_L [cytosol] | several | - | SLC7A6 | -
Lung_r1800 | Lung_na1 [extracellular space] + Lung_cys_L [extracellular space] + Lung_leu_L [cytosol] → Lung_na1 [cytosol] + Lung_cys_L [cytosol] + Lung_leu_L [extracellular space] | several | - | SLC7A6 | -
Lung_r1830 | Lung_na1 [extracellular space] + Lung_cys_L [cytosol] + Lung_pro_L [extracellular space] → Lung_na1 [cytosol] + Lung_cys_L [extracellular space] + Lung_pro_L [cytosol] | several | - | SLC7A6 | -
Lung_r1801 | Lung_na1 [extracellular space] + Lung_cys_L [extracellular space] + Lung_pro_L [cytosol] → Lung_na1 [cytosol] + Lung_cys_L [cytosol] + Lung_pro_L [extracellular space] | several | - | SLC7A6 | -
Lung_r1860 | Lung_na1 [extracellular space] + Lung_cys_L [cytosol] + Lung_val_L [extracellular space] → Lung_na1 [cytosol] + Lung_cys_L [extracellular space] + Lung_val_L [cytosol] | several | - | SLC7A6 | -
Lung_r1803 | Lung_na1 [extracellular space] + Lung_cys_L [extracellular space] + Lung_val_L [cytosol] → Lung_na1 [cytosol] + Lung_cys_L [cytosol] + Lung_val_L [extracellular space] | several | - | SLC7A6 | -
Lung_r1890 | Lung_na1 [extracellular space] + Lung_cys_L [cytosol] + Lung_hom_L [extracellular space] → Lung_na1 [cytosol] + Lung_cys_L [extracellular space] + Lung_hom_L [cytosol] | several | - | SLC7A6 | -
Lung_r1805 | Lung_na1 [extracellular space] + Lung_cys_L [extracellular space] + Lung_hom_L [cytosol] → Lung_na1 [cytosol] + Lung_cys_L [cytosol] + Lung_hom_L [extracellular space] | several | - | SLC7A6 | -
Lung_r1905 | Lung_na1 [extracellular space] + Lung_cys_L [cytosol] + Lung_ile_L [extracellular space] → Lung_na1 [cytosol] + Lung_cys_L [extracellular space] + Lung_ile_L [cytosol] | several | - | SLC7A6 | -
Lung_r1806 | Lung_na1 [extracellular space] + Lung_cys_L [extracellular space] + Lung_ile_L [cytosol] → Lung_na1 [cytosol] + Lung_cys_L [cytosol] + Lung_ile_L [extracellular space] | several | - | SLC7A6 | -
Lung_CYSSNAT5tc | Lung_h [cytosol] + Lung_na1 [extracellular space] + Lung_cys_L [extracellular space] ⇌ Lung_h [extracellular space] + Lung_na1 [cytosol] + Lung_cys_L [cytosol] | several | - | SLC38A5 | -
Lung_CYStec | Lung_cys_L [extracellular space] ⇌ Lung_cys_L [cytosol] | several | - | SLC43A2 | -
Lung_ACt2r | Lung_h [extracellular space] + Lung_ac [extracellular space] ⇌ Lung_h [cytosol] + Lung_ac [cytosol] | several | - | - | -
Lung_ACtg | Lung_ac [cytosol] ⇌ Lung_ac [Golgi apparatus] | several | - | - | -
Lung_ACNAMlt | Lung_h [cytosol] + Lung_acnam [cytosol] ⇌ Lung_h [compartment l] + Lung_acnam [compartment l] | several | - | SLC17A5 | -
Lung_GLCURtly | Lung_h [cytosol] + Lung_glcur [cytosol] ⇌ Lung_h [compartment l] + Lung_glcur [compartment l] | several | - | SLC17A5 | -
Lung_IDOURtly | Lung_h [cytosol] + Lung_idour [cytosol] ⇌ Lung_h [compartment l] + Lung_idour [compartment l] | several | - | SLC17A5 | -
Lung_ASPGLUm | Lung_h [cytosol] + Lung_glu_L [cytosol] + Lung_asp_L [mitochondrion] → Lung_h [mitochondrion] + Lung_glu_L [mitochondrion] + Lung_asp_L [cytosol] | several | - | SLC25A12 or SLC25A13 | -
Lung_ASPte | Lung_asp_L [extracellular space] ⇌ Lung_asp_L [cytosol] | several | - | - | -
Lung_GLUt2m | Lung_h [cytosol] + Lung_glu_L [cytosol] ⇌ Lung_h [mitochondrion] + Lung_glu_L [mitochondrion] | several | - | SLC25A18 or SLC25A12 or SLC25A22 or SLC25A13 | -
Lung_r0911 | Lung_glu_L [mitochondrion] + Lung_pro_L [cytosol] → Lung_glu_L [cytosol] + Lung_pro_L [mitochondrion] | several | - | - | -
Lung_GLUtr | Lung_glu_L [cytosol] ⇌ Lung_glu_L [endoplasmic reticulum] | several | - | - | -
Lung_OROTGLUt | Lung_glu_L [cytosol] + Lung_orot [extracellular space] ⇌ Lung_glu_L [extracellular space] + Lung_orot [cytosol] | several | - | SLC22A7 | -
Lung_GLUt6 | Lung_h [extracellular space] + 3 Lung_na1 [extracellular space] + Lung_k [cytosol] + Lung_glu_L [extracellular space] → Lung_h [cytosol] + 3 Lung_na1 [cytosol] + Lung_glu_L [cytosol] + Lung_k [extracellular space] | several | - | SLC1A6 or SLC1A1 or SLC1A3 or SLC1A2 or SLC1A7 | -
Lung_BTNt2 | Lung_h [extracellular space] + Lung_btn [extracellular space] ⇌ Lung_h [cytosol] + Lung_btn [cytosol] | several | - | SLC16A1 | -
Lung_BTNTe | Lung_btn [cytosol] → Lung_btn [extracellular space] | several | - | - | -
Lung_GLNtN1 | Lung_h [cytosol] + 2 Lung_na1 [extracellular space] + Lung_gln_L [extracellular space] ⇌ Lung_h [extracellular space] + 2 Lung_na1 [cytosol] + Lung_gln_L [cytosol] | several | - | SLC38A5 or SLC38A3 | -
Lung_SERDGLNexR | Lung_gln_L [cytosol] + Lung_ser_D [extracellular space] ⇌ Lung_gln_L [extracellular space] + Lung_ser_D [cytosol] | several | - | SLC7A10 and SLC3A2 | -
Lung_SERGLNexR | Lung_gln_L [cytosol] + Lung_ser_L [extracellular space] ⇌ Lung_gln_L [extracellular space] + Lung_ser_L [cytosol] | several | - | SLC7A10 and SLC3A2 | -
Lung_THRGLNexR | Lung_gln_L [cytosol] + Lung_thr_L [extracellular space] ⇌ Lung_gln_L [extracellular space] + Lung_thr_L [cytosol] | several | - | SLC7A10 and SLC3A2 | -
Lung_r1702 | Lung_na1 [extracellular space] + Lung_gln_L [extracellular space] + Lung_gly [cytosol] → Lung_na1 [cytosol] + Lung_gln_L [cytosol] + Lung_gly [extracellular space] | several | - | SLC7A6 | -
Lung_r1673 | Lung_na1 [extracellular space] + Lung_gln_L [cytosol] + Lung_gly [extracellular space] → Lung_na1 [cytosol] + Lung_gln_L [extracellular space] + Lung_gly [cytosol] | several | - | SLC7A6 | -
Lung_r1705 | Lung_na1 [extracellular space] + Lung_gln_L [extracellular space] + Lung_met_L [cytosol] → Lung_na1 [cytosol] + Lung_gln_L [cytosol] + Lung_met_L [extracellular space] | several | - | SLC7A6 | -
Lung_r1734 | Lung_na1 [extracellular space] + Lung_gln_L [cytosol] + Lung_met_L [extracellular space] → Lung_na1 [cytosol] + Lung_gln_L [extracellular space] + Lung_met_L [cytosol] | several | - | SLC7A6 | -
Lung_r1706 | Lung_na1 [extracellular space] + Lung_gln_L [extracellular space] + Lung_trp_L [cytosol] → Lung_na1 [cytosol] + Lung_gln_L [cytosol] + Lung_trp_L [extracellular space] | several | - | SLC7A6 | -
Lung_r1749 | Lung_na1 [extracellular space] + Lung_gln_L [cytosol] + Lung_trp_L [extracellular space] → Lung_na1 [cytosol] + Lung_gln_L [extracellular space] + Lung_trp_L [cytosol] | several | - | SLC7A6 | -
Lung_r1707 | Lung_na1 [extracellular space] + Lung_gln_L [extracellular space] + Lung_phe_L [cytosol] → Lung_na1 [cytosol] + Lung_gln_L [cytosol] + Lung_phe_L [extracellular space] | several | - | SLC7A6 | -
Lung_r1764 | Lung_na1 [extracellular space] + Lung_gln_L [cytosol] + Lung_phe_L [extracellular space] → Lung_na1 [cytosol] + Lung_gln_L [extracellular space] + Lung_phe_L [cytosol] | several | - | SLC7A6 | -
Lung_r1708 | Lung_na1 [extracellular space] + Lung_gln_L [extracellular space] + Lung_tyr_L [cytosol] → Lung_na1 [cytosol] + Lung_gln_L [cytosol] + Lung_tyr_L [extracellular space] | several | - | SLC7A6 | -
Lung_r1779 | Lung_na1 [extracellular space] + Lung_gln_L [cytosol] + Lung_tyr_L [extracellular space] → Lung_na1 [cytosol] + Lung_gln_L [extracellular space] + Lung_tyr_L [cytosol] | several | - | SLC7A6 | -
Lung_r1710 | Lung_na1 [extracellular space] + Lung_gln_L [extracellular space] + Lung_leu_L [cytosol] → Lung_na1 [cytosol] + Lung_gln_L [cytosol] + Lung_leu_L [extracellular space] | several | - | SLC7A6 | -
Lung_r1809 | Lung_na1 [extracellular space] + Lung_gln_L [cytosol] + Lung_leu_L [extracellular space] → Lung_na1 [cytosol] + Lung_gln_L [extracellular space] + Lung_leu_L [cytosol] | several | - | SLC7A6 | -
Lung_r1711 | Lung_na1 [extracellular space] + Lung_gln_L [extracellular space] + Lung_pro_L [cytosol] → Lung_na1 [cytosol] + Lung_gln_L [cytosol] + Lung_pro_L [extracellular space] | several | - | SLC7A6 | -
Lung_r1824 | Lung_na1 [extracellular space] + Lung_gln_L [cytosol] + Lung_pro_L [extracellular space] → Lung_na1 [cytosol] + Lung_gln_L [extracellular space] + Lung_pro_L [cytosol] | several | - | SLC7A6 | -
Lung_r1713 | Lung_na1 [extracellular space] + Lung_gln_L [extracellular space] + Lung_val_L [cytosol] → Lung_na1 [cytosol] + Lung_gln_L [cytosol] + Lung_val_L [extracellular space] | several | - | SLC7A6 | -
Lung_r1854 | Lung_na1 [extracellular space] + Lung_gln_L [cytosol] + Lung_val_L [extracellular space] → Lung_na1 [cytosol] + Lung_gln_L [extracellular space] + Lung_val_L [cytosol] | several | - | SLC7A6 | -
Lung_r1715 | Lung_na1 [extracellular space] + Lung_gln_L [extracellular space] + Lung_hom_L [cytosol] → Lung_na1 [cytosol] + Lung_gln_L [cytosol] + Lung_hom_L [extracellular space] | several | - | SLC7A6 | -
Lung_r1884 | Lung_na1 [extracellular space] + Lung_gln_L [cytosol] + Lung_hom_L [extracellular space] → Lung_na1 [cytosol] + Lung_gln_L [extracellular space] + Lung_hom_L [cytosol] | several | - | SLC7A6 | -
Lung_r1716 | Lung_na1 [extracellular space] + Lung_gln_L [extracellular space] + Lung_ile_L [cytosol] → Lung_na1 [cytosol] + Lung_gln_L [cytosol] + Lung_ile_L [extracellular space] | several | - | SLC7A6 | -
Lung_r1899 | Lung_na1 [extracellular space] + Lung_gln_L [cytosol] + Lung_ile_L [extracellular space] → Lung_na1 [cytosol] + Lung_gln_L [extracellular space] + Lung_ile_L [cytosol] | several | - | SLC7A6 | -
Lung_r1922 | Lung_na1 [extracellular space] + Lung_gln_L [extracellular space] + Lung_lys_L [cytosol] → Lung_na1 [cytosol] + Lung_gln_L [cytosol] + Lung_lys_L [extracellular space] | several | - | SLC7A6 | -
Lung_r2525 | Lung_gln_L [extracellular space] ⇌ Lung_gln_L [cytosol] | several | - | SLC43A1 | -
Lung_HMR_5101 | Lung_h [cytosol] + Lung_gln_L [cytosol] → Lung_h [mitochondrion] + Lung_gln_L [mitochondrion] | several | - | - | -
Lung_ORNt3m | Lung_h [cytosol] + Lung_orn [mitochondrion] ⇌ Lung_h [mitochondrion] + Lung_orn [cytosol] | several | - | SLC25A2 or SLC25A15 | -
Lung_34HPLtm | Lung_h [cytosol] + Lung_34hpl [cytosol] ⇌ Lung_h [mitochondrion] + Lung_34hpl [mitochondrion] | several | - | - | -
Lung_PHPYRtm | Lung_h [mitochondrion] + Lung_phpyr [mitochondrion] ⇌ Lung_h [cytosol] + Lung_phpyr [cytosol] | several | - | MPC1 and MPC2 | -
Lung_Htg | Lung_h [Golgi apparatus] ⇌ Lung_h [cytosol] | several | - | - | -
Lung_INSTt2r | Lung_h [extracellular space] + Lung_inost [extracellular space] ⇌ Lung_h [cytosol] + Lung_inost [cytosol] | several | - | SLC2A13 | -
Lung_NAHCO3_HCLt | Lung_h [cytosol] + Lung_hco3 [extracellular space] + Lung_na1 [extracellular space] + Lung_cl [cytosol] ⇌ Lung_h [extracellular space] + Lung_hco3 [cytosol] + Lung_na1 [cytosol] + Lung_cl [extracellular space] | several | - | SLC4A8 or SLC4A10 | -
Lung_CLI2tex | Lung_cl [extracellular space] + 2 Lung_i [cytosol] → Lung_cl [cytosol] + 2 Lung_i [extracellular space] | several | - | SLC26A4 | -
Lung_HCO3_CLt | Lung_hco3 [extracellular space] + Lung_cl [cytosol] ⇌ Lung_hco3 [cytosol] + Lung_cl [extracellular space] | several | - | SLC4A2 or SLC4A9 or SLC4A1 or SLC4A3 or SLC4A3 | -
Lung_KCC2t | Lung_nh4 [extracellular space] + Lung_cl [extracellular space] ⇌ Lung_nh4 [cytosol] + Lung_cl [cytosol] | several | - | SLC12A4 or SLC12A7 or SLC12A6 | -
Lung_NKCC2t | Lung_na1 [extracellular space] + Lung_nh4 [extracellular space] + 2 Lung_cl [extracellular space] ⇌ Lung_nh4 [cytosol] + Lung_na1 [cytosol] + 2 Lung_cl [cytosol] | several | - | SLC12A1 or SLC12A2 | -
Lung_GLYt7_311_r | 3 Lung_na1 [extracellular space] + Lung_gly [extracellular space] + Lung_cl [extracellular space] ⇌ 3 Lung_na1 [cytosol] + Lung_gly [cytosol] + Lung_cl [cytosol] | several | - | SLC6A5 | -
Lung_BALAPAT1tc2 | 2 Lung_na1 [extracellular space] + Lung_cl [extracellular space] + Lung_cala [extracellular space] ⇌ 2 Lung_na1 [cytosol] + Lung_cl [cytosol] + Lung_cala [cytosol] | several | - | - | -
Lung_CREATt4_2_r | 2 Lung_na1 [extracellular space] + Lung_creat [extracellular space] ⇌ 2 Lung_na1 [cytosol] + Lung_creat [cytosol] | several | - | SLC6A8 or SLC6A10P | -
Lung_r0942 | Lung_creat [cytosol] ⇌ Lung_creat [extracellular space] | several | - | SLC6A8 | -
Lung_DOPAt4_2_r | 2 Lung_na1 [extracellular space] + Lung_dopa [extracellular space] ⇌ 2 Lung_na1 [cytosol] + Lung_dopa [cytosol] | several | - | SLC6A2 or SLC6A3 | -
Lung_r2312 | Lung_hco3 [cytosol] + Lung_gthrd [cytosol] + Lung_dopa [extracellular space] ⇌ Lung_hco3 [extracellular space] + Lung_dopa [cytosol] + Lung_gthrd [extracellular space] | several | - | SLCO1A2 | -
Lung_r2495 | Lung_hco3 [extracellular space] + Lung_dopa [cytosol] + Lung_HC02200 [extracellular space] → Lung_hco3 [cytosol] + Lung_dopa [extracellular space] + Lung_HC02200 [cytosol] | several | - | SLCO1A2 | -
Lung_r2152 | Lung_hco3 [cytosol] + Lung_cholate [extracellular space] + Lung_HC02200 [cytosol] → Lung_hco3 [extracellular space] + Lung_cholate [cytosol] + Lung_HC02200 [extracellular space] | several | - | SLCO1A2 | -
Lung_r2483 | Lung_hco3 [extracellular space] + Lung_hista [cytosol] + Lung_HC02200 [extracellular space] → Lung_hco3 [cytosol] + Lung_hista [extracellular space] + Lung_HC02200 [cytosol] | several | - | SLCO1A2 | -
Lung_r2155 | Lung_hco3 [cytosol] + Lung_gchola [extracellular space] + Lung_HC02200 [cytosol] → Lung_hco3 [extracellular space] + Lung_gchola [cytosol] + Lung_HC02200 [extracellular space] | several | - | SLCO1A2 | -
Lung_r2486 | Lung_hco3 [extracellular space] + Lung_nrpphr [cytosol] + Lung_HC02200 [extracellular space] → Lung_hco3 [cytosol] + Lung_nrpphr [extracellular space] + Lung_HC02200 [cytosol] | several | - | SLCO1A2 | -
Lung_r2158 | Lung_hco3 [cytosol] + Lung_C02528 [extracellular space] + Lung_HC02200 [cytosol] → Lung_hco3 [extracellular space] + Lung_C02528 [cytosol] + Lung_HC02200 [extracellular space] | several | - | SLCO1A2 | -
Lung_r2489 | Lung_hco3 [extracellular space] + Lung_srtn [cytosol] + Lung_HC02200 [extracellular space] → Lung_hco3 [cytosol] + Lung_srtn [extracellular space] + Lung_HC02200 [cytosol] | several | - | SLCO1A2 | -
Lung_r2161 | Lung_hco3 [cytosol] + Lung_tchola [extracellular space] + Lung_HC02200 [cytosol] → Lung_hco3 [extracellular space] + Lung_tchola [cytosol] + Lung_HC02200 [extracellular space] | several | - | SLCO1A2 | -
Lung_r2492 | Lung_hco3 [extracellular space] + Lung_ach [cytosol] + Lung_HC02200 [extracellular space] → Lung_hco3 [cytosol] + Lung_ach [extracellular space] + Lung_HC02200 [cytosol] | several | - | SLCO1A2 | -
Lung_r2164 | Lung_hco3 [cytosol] + Lung_tdchola [extracellular space] + Lung_HC02200 [cytosol] → Lung_hco3 [extracellular space] + Lung_tdchola [cytosol] + Lung_HC02200 [extracellular space] | several | - | SLCO1A2 | -
Lung_BILGLCURt | Lung_hco3 [cytosol] + Lung_bilglcur [extracellular space] ⇌ Lung_hco3 [extracellular space] + Lung_bilglcur [cytosol] | several | - | SLCO1B1 or SLCO1B3 | -
Lung_BILGLCURte | Lung_h2o [cytosol] + Lung_atp [cytosol] + Lung_bilglcur [cytosol] → Lung_h [cytosol] + Lung_adp [cytosol] + Lung_pi [cytosol] + Lung_bilglcur [extracellular space] | several | - | ABCC1 | -
Lung_NH4t3r | Lung_nh4 [cytosol] + Lung_h [extracellular space] ⇌ Lung_h [cytosol] + Lung_nh4 [extracellular space] | several | - | RHBG or RHAG | -
Lung_PYRt2m | Lung_h [cytosol] + Lung_pyr [cytosol] → Lung_h [mitochondrion] + Lung_pyr [mitochondrion] | several | - | SLC16A1 | -
Lung_HMR_7758 | Lung_h [cytosol] + Lung_cholcoa [cytosol] ⇌ Lung_h [mitochondrion] + Lung_cholcoa [mitochondrion] | several | - | DBI | -
Lung_CYOR_u10m | 2 Lung_h [mitochondrion] + 2 Lung_ficytC [mitochondrion] + Lung_q10h2 [mitochondrion] → Lung_q10 [mitochondrion] + 2 Lung_focytC [mitochondrion] + 4 Lung_h [compartment i] | several | - | (UQCRC1 and UQCRH and MT-CYB and UQCR10 and UQCR11 and UQCRC2 and UQCRFS1 and CYC1 and UQCRQ and UQCRB) or (UQCRC1 and UQCRH and MT-CYB and UQCR10 and UQCR11 and UQCRC2 and CYC1 and UQCRFS1 and UQCRQ and UQCRB) | -
Lung_CYOOm3 | Lung_o2 [mitochondrion] + 7.92 Lung_h [mitochondrion] + 4 Lung_focytC [mitochondrion] → 1.96 Lung_h2o [mitochondrion] + 4 Lung_ficytC [mitochondrion] + 0.02 Lung_o2s [mitochondrion] + 4 Lung_h [compartment i] | several | - | COX8A and COX7A2 and COX5B and COX4I1 and COX8C and COX7A2L and COX7C and MT-CO1 and COX7B and COX6A2 and COX6C and MT-CO2 and COX5A and COX6B2 and MT-CO3 and COX7B2 and COX7A1 and COX6B1 and COX4I2 and COX6A1 | -
Lung_SULFOX | Lung_h2o [cytosol] + Lung_so3 [cytosol] + 2 Lung_ficytC [mitochondrion] → 2 Lung_h [cytosol] + 2 Lung_focytC [mitochondrion] + Lung_so4 [cytosol] | several | - | SUOX | -
Lung_CYOOm2 | Lung_o2 [mitochondrion] + 8 Lung_h [mitochondrion] + 4 Lung_focytC [mitochondrion] → 2 Lung_h2o [mitochondrion] + 4 Lung_ficytC [mitochondrion] + 4 Lung_h [compartment i] | several | - | (UQCRC1 and UQCRH and MT-CYB and UQCR11 and UQCR10 and UQCRC2 and CYC1 and UQCRFS1 and UQCRQ and UQCRB and COX6A1 and COX7A2 and COX6B1 and COX7C and COX4I1 and COX7B and COX5B and COX6A2 and COX6C and COX7B2 and COX8A and COX5A and COX8C) or (UQCRC1 and UQCRH and UQCR10 and UQCR11 and MT-CYB and UQCRC2 and UQCRFS1 and CYC1 and UQCRQ and UQCRB and COX6A1 and COX7A2 and COX6B1 and COX7C and COX4I1 and COX7B and COX5B and COX6A2 and COX6C and COX7B2 and COX8A and COX5A and COX8C) | -
Lung_HMR_3859 | 2 Lung_ficytC [mitochondrion] + Lung_lac_D [cytosol] → 2 Lung_h [cytosol] + Lung_pyr [cytosol] + 2 Lung_focytC [mitochondrion] | several | - | LDHD or CYB5D1 | -
Lung_PYRt2p | Lung_h [cytosol] + Lung_pyr [cytosol] ⇌ Lung_h [compartment x] + Lung_pyr [compartment x] | several | - | SLC16A1 or SLC16A7 | -
Lung_r2516 | Lung_h [compartment x] + Lung_lac_L [compartment x] ⇌ Lung_h [cytosol] + Lung_lac_L [cytosol] | several | - | SLC16A1 | -
Lung_SERtN1 | Lung_h [cytosol] + 2 Lung_na1 [extracellular space] + Lung_ser_L [extracellular space] ⇌ Lung_h [extracellular space] + 2 Lung_na1 [cytosol] + Lung_ser_L [cytosol] | several | - | SLC38A5 | -
Lung_CGLYt3_2_ | 2 Lung_h [extracellular space] + Lung_cgly [extracellular space] → 2 Lung_h [cytosol] + Lung_cgly [cytosol] | several | - | SLC15A2 | -
Lung_THD1m | Lung_nadp [mitochondrion] + Lung_h [cytosol] + Lung_nadh [mitochondrion] → Lung_h [mitochondrion] + Lung_nadph [mitochondrion] + Lung_nad [mitochondrion] | several | - | NNT or NNT | -
Lung_NADH2_u10m | 5 Lung_h [mitochondrion] + Lung_nadh [mitochondrion] + Lung_q10 [mitochondrion] → Lung_nad [mitochondrion] + Lung_q10h2 [mitochondrion] + 4 Lung_h [compartment i] | several | - | (NDUFB9 and NDUFS2 and NDUFS1 and NDUFA6 and NDUFA12 and NDUFB3 and NDUFB4 and NDUFS6 and NDUFC2 and NDUFA3 and NDUFA1 and NDUFS7 and NDUFS8 and NDUFB6 and NDUFC1 and NDUFA10 and NDUFS5 and NDUFB10 and MT-ND3 and TUSC3 and NDUFS3 and MT-ND6 and MT-ND4L and NDUFB1 and NDUFA7 and NDUFV1 and NDUFA5 and MT-ND4 and COXFA4 and NDUFA13 and NDUFB8 and NDUFA9 and NDUFA11 and NDUFB5 and NDUFS4 and NDUFB7 and MT-ND2 and NDUFA2 and NDUFA8 and NDUFB2 and MT-ND1 and NDUFV3 and NDUFAB1 and NDUFV2 and MT-ND5) or (NDUFB9 and NDUFS2 and NDUFS1 and NDUFA12 and NDUFA6 and NDUFB3 and NDUFB4 and NDUFS6 and NDUFA3 and NDUFC2 and NDUFA1 and NDUFS7 and NDUFS8 and TUSC3 and NDUFC1 and NDUFV3 and NDUFA10 and NDUFS5 and NDUFB10 and MT-ND3 and NDUFS3 and MT-ND6 and NDUFB6 and MT-ND4L and NDUFB1 and NDUFA7 and NDUFA5 and NDUFV1 and MT-ND4 and COXFA4 and NDUFA13 and NDUFB8 and NDUFA9 and NDUFA11 and NDUFB5 and NDUFS4 and MT-ND2 and NDUFB7 and NDUFA2 and NDUFA8 and NDUFB2 and NDUFAB1 and MT-ND1 and MT-ND5 and NDUFV2) or (NDUFB9 and NDUFS2 and NDUFS1 and NDUFA12 and NDUFA6 and NDUFB3 and NDUFB4 and NDUFS6 and NDUFC2 and NDUFA3 and NDUFS7 and NDUFA1 and NDUFS8 and TUSC3 and NDUFB6 and NDUFC1 and NDUFA10 and NDUFS5 and NDUFB10 and MT-ND3 and NDUFS3 and MT-ND6 and MT-ND4L and NDUFB1 and NDUFA7 and NDUFA5 and NDUFV1 and MT-ND4 and COXFA4 and NDUFA13 and NDUFB8 and NDUFA9 and NDUFB5 and NDUFA11 and NDUFS4 and MT-ND2 and NDUFB7 and NDUFA2 and NDUFA8 and NDUFB2 and NDUFV3 and NDUFAB1 and MT-ND1 and MT-ND5 and NDUFV2) or (NDUFB9 and NDUFS2 and NDUFS1 and NDUFA6 and NDUFA12 and NDUFB3 and NDUFB4 and NDUFS6 and NDUFC2 and NDUFA3 and NDUFS7 and NDUFA1 and NDUFS8 and NDUFC1 and NDUFA10 and NDUFS5 and MT-ND3 and NDUFB10 and NDUFS3 and TUSC3 and MT-ND6 and NDUFB6 and MT-ND4L and NDUFB1 and NDUFA7 and NDUFV1 and NDUFA5 and MT-ND4 and COXFA4 and NDUFA13 and NDUFB8 and NDUFA9 and NDUFB5 and NDUFA11 and NDUFS4 and NDUFB7 and MT-ND2 and NDUFA2 and NDUFA8 and NDUFB2 and NDUFAB1 and MT-ND1 and NDUFV3 and NDUFV2 and MT-ND5) or (NDUFB9 and NDUFS2 and NDUFS1 and NDUFA12 and NDUFA6 and NDUFB3 and NDUFB4 and NDUFS6 and NDUFA3 and NDUFC2 and NDUFA1 and NDUFS7 and NDUFS8 and NDUFC1 and NDUFV3 and NDUFA10 and NDUFS5 and NDUFB10 and MT-ND3 and NDUFS3 and TUSC3 and MT-ND6 and MT-ND4L and NDUFB6 and NDUFB1 and NDUFA7 and NDUFV1 and NDUFA5 and MT-ND4 and COXFA4 and NDUFA13 and NDUFB8 and NDUFA9 and NDUFA11 and NDUFB5 and NDUFS4 and NDUFB7 and MT-ND2 and NDUFA2 and NDUFA8 and NDUFB2 and NDUFAB1 and MT-ND1 and MT-ND5 and NDUFV2) or (NDUFB9 and NDUFS2 and NDUFS1 and NDUFA12 and NDUFA6 and NDUFB3 and NDUFB4 and NDUFS6 and NDUFA3 and NDUFC2 and NDUFS7 and NDUFA1 and NDUFS8 and NDUFB6 and NDUFC1 and NDUFV3 and NDUFA10 and NDUFS5 and MT-ND3 and NDUFB10 and NDUFS3 and TUSC3 and MT-ND6 and MT-ND4L and NDUFB1 and NDUFA7 and NDUFV1 and NDUFA5 and MT-ND4 and COXFA4 and NDUFA13 and NDUFB8 and NDUFA9 and NDUFA11 and NDUFB5 and NDUFS4 and NDUFB7 and MT-ND2 and NDUFA2 and NDUFA8 and NDUFB2 and MT-ND1 and NDUFAB1 and NDUFV2 and MT-ND5) or (NDUFB9 and NDUFS2 and NDUFS1 and NDUFA6 and NDUFA12 and NDUFB3 and NDUFB4 and NDUFS6 and NDUFC2 and NDUFA3 and NDUFA1 and NDUFS7 and NDUFS8 and TUSC3 and NDUFC1 and NDUFA10 and NDUFS5 and MT-ND3 and NDUFB10 and NDUFS3 and MT-ND6 and NDUFB6 and MT-ND4L and NDUFB1 and NDUFA7 and NDUFV1 and NDUFA5 and MT-ND4 and COXFA4 and NDUFA13 and NDUFB8 and NDUFA9 and NDUFB5 and NDUFA11 and NDUFS4 and NDUFB7 and MT-ND2 and NDUFA2 and NDUFA8 and NDUFB2 and MT-ND1 and NDUFV3 and NDUFAB1 and MT-ND5 and NDUFV2) or (NDUFB9 and NDUFS2 and NDUFS1 and NDUFA6 and NDUFA12 and NDUFB3 and NDUFB4 and NDUFS6 and NDUFC2 and NDUFA3 and NDUFS7 and NDUFA1 and NDUFS8 and TUSC3 and NDUFB6 and NDUFC1 and NDUFV3 and NDUFA10 and NDUFS5 and MT-ND3 and NDUFB10 and NDUFS3 and MT-ND6 and MT-ND4L and NDUFB1 and NDUFA7 and NDUFA5 and NDUFV1 and MT-ND4 and COXFA4 and NDUFA13 and NDUFB8 and NDUFA9 and NDUFB5 and NDUFA11 and NDUFS4 and NDUFB7 and MT-ND2 and NDUFA2 and NDUFA8 and NDUFB2 and NDUFAB1 and MT-ND1 and MT-ND5 and NDUFV2 and NDUFB11) | -
Lung_Htm | Lung_h [compartment i] → Lung_h [mitochondrion] | several | - | SLC25A14 or UCP3 or UCP3 or UCP2 or SLC25A14 or UCP1 or SLC25A27 | -
Lung_LYStm | Lung_h [mitochondrion] + Lung_lys_L [cytosol] ⇌ Lung_h [cytosol] + Lung_lys_L [mitochondrion] | several | - | SLC25A2 or SLC25A15 | -
Lung_r1455 | Lung_h [cytosol] + Lung_phe_L [cytosol] → Lung_h [mitochondrion] + Lung_phe_L [mitochondrion] | several | - | - | -
Lung_HMR_7757 | Lung_h [cytosol] + Lung_succoa [cytosol] ⇌ Lung_h [mitochondrion] + Lung_succoa [mitochondrion] | several | - | DBI | -
Lung_r1456 | Lung_h [cytosol] + Lung_phe_L [mitochondrion] → Lung_h [mitochondrion] + Lung_phe_L [cytosol] | several | - | - | -
Lung_PHEtec | Lung_phe_L [extracellular space] ⇌ Lung_phe_L [cytosol] | several | - | SLC16A10 or SLC43A2 or SLC43A1 | -
Lung_r1677 | Lung_na1 [extracellular space] + Lung_gly [extracellular space] + Lung_phe_L [cytosol] → Lung_na1 [cytosol] + Lung_gly [cytosol] + Lung_phe_L [extracellular space] | several | - | SLC7A6 | -
Lung_GLYtm | Lung_gly [cytosol] ⇌ Lung_gly [mitochondrion] | several | - | - | -
Lung_GLYtp | Lung_gly [cytosol] ⇌ Lung_gly [compartment x] | several | - | - | -
Lung_SERDGLYexR | Lung_gly [cytosol] + Lung_ser_D [extracellular space] ⇌ Lung_gly [extracellular space] + Lung_ser_D [cytosol] | several | - | SLC7A10 and SLC3A2 | -
Lung_GLYt4 | Lung_na1 [extracellular space] + Lung_gly [extracellular space] → Lung_na1 [cytosol] + Lung_gly [cytosol] | several | - | SLC38A1 or SLC6A14 or SLC38A2 or SLC38A4 or (SLC6A19 and CLTRN) or (SLC6A19 and ACE2) | -
Lung_SERGLYexR | Lung_gly [cytosol] + Lung_ser_L [extracellular space] ⇌ Lung_gly [extracellular space] + Lung_ser_L [cytosol] | several | - | SLC7A10 and SLC3A2 | -
Lung_THRGLYexR | Lung_gly [cytosol] + Lung_thr_L [extracellular space] ⇌ Lung_gly [extracellular space] + Lung_thr_L [cytosol] | several | - | SLC7A10 and SLC3A2 | -
Lung_r1674 | Lung_na1 [extracellular space] + Lung_gly [extracellular space] + Lung_ser_L [cytosol] → Lung_na1 [cytosol] + Lung_gly [cytosol] + Lung_ser_L [extracellular space] | several | - | SLC7A6 | -
Lung_r1717 | Lung_na1 [extracellular space] + Lung_gly [cytosol] + Lung_ser_L [extracellular space] → Lung_na1 [cytosol] + Lung_gly [extracellular space] + Lung_ser_L [cytosol] | several | - | SLC7A6 | -
Lung_r1675 | Lung_na1 [extracellular space] + Lung_gly [extracellular space] + Lung_met_L [cytosol] → Lung_na1 [cytosol] + Lung_gly [cytosol] + Lung_met_L [extracellular space] | several | - | SLC7A6 | -
Lung_r1732 | Lung_na1 [extracellular space] + Lung_gly [cytosol] + Lung_met_L [extracellular space] → Lung_na1 [cytosol] + Lung_gly [extracellular space] + Lung_met_L [cytosol] | several | - | SLC7A6 | -
Lung_r1676 | Lung_na1 [extracellular space] + Lung_gly [extracellular space] + Lung_trp_L [cytosol] → Lung_na1 [cytosol] + Lung_gly [cytosol] + Lung_trp_L [extracellular space] | several | - | SLC7A6 | -
Lung_r1747 | Lung_na1 [extracellular space] + Lung_gly [cytosol] + Lung_trp_L [extracellular space] → Lung_na1 [cytosol] + Lung_gly [extracellular space] + Lung_trp_L [cytosol] | several | - | SLC7A6 | -
Lung_r1678 | Lung_na1 [extracellular space] + Lung_gly [extracellular space] + Lung_tyr_L [cytosol] → Lung_na1 [cytosol] + Lung_gly [cytosol] + Lung_tyr_L [extracellular space] | several | - | SLC7A6 | -
Lung_r1762 | Lung_na1 [extracellular space] + Lung_gly [cytosol] + Lung_phe_L [extracellular space] → Lung_na1 [cytosol] + Lung_gly [extracellular space] + Lung_phe_L [cytosol] | several | - | SLC7A6 | -
Lung_r1680 | Lung_na1 [extracellular space] + Lung_gly [extracellular space] + Lung_leu_L [cytosol] → Lung_na1 [cytosol] + Lung_gly [cytosol] + Lung_leu_L [extracellular space] | several | - | SLC7A6 | -
Lung_r1777 | Lung_na1 [extracellular space] + Lung_gly [cytosol] + Lung_tyr_L [extracellular space] → Lung_na1 [cytosol] + Lung_gly [extracellular space] + Lung_tyr_L [cytosol] | several | - | SLC7A6 | -
Lung_r1681 | Lung_na1 [extracellular space] + Lung_gly [extracellular space] + Lung_pro_L [cytosol] → Lung_na1 [cytosol] + Lung_gly [cytosol] + Lung_pro_L [extracellular space] | several | - | SLC7A6 | -
Lung_r1807 | Lung_na1 [extracellular space] + Lung_gly [cytosol] + Lung_leu_L [extracellular space] → Lung_na1 [cytosol] + Lung_gly [extracellular space] + Lung_leu_L [cytosol] | several | - | SLC7A6 | -
Lung_r1683 | Lung_na1 [extracellular space] + Lung_gly [extracellular space] + Lung_val_L [cytosol] → Lung_na1 [cytosol] + Lung_gly [cytosol] + Lung_val_L [extracellular space] | several | - | SLC7A6 | -
Lung_r1822 | Lung_na1 [extracellular space] + Lung_gly [cytosol] + Lung_pro_L [extracellular space] → Lung_na1 [cytosol] + Lung_gly [extracellular space] + Lung_pro_L [cytosol] | several | - | SLC7A6 | -
Lung_r1684 | Lung_na1 [extracellular space] + Lung_gly [extracellular space] + Lung_thr_L [cytosol] → Lung_na1 [cytosol] + Lung_gly [cytosol] + Lung_thr_L [extracellular space] | several | - | SLC7A6 | -
Lung_r1852 | Lung_na1 [extracellular space] + Lung_gly [cytosol] + Lung_val_L [extracellular space] → Lung_na1 [cytosol] + Lung_gly [extracellular space] + Lung_val_L [cytosol] | several | - | SLC7A6 | -
Lung_r1685 | Lung_na1 [extracellular space] + Lung_gly [extracellular space] + Lung_hom_L [cytosol] → Lung_na1 [cytosol] + Lung_gly [cytosol] + Lung_hom_L [extracellular space] | several | - | SLC7A6 | -
Lung_r1867 | Lung_na1 [extracellular space] + Lung_gly [cytosol] + Lung_thr_L [extracellular space] → Lung_na1 [cytosol] + Lung_gly [extracellular space] + Lung_thr_L [cytosol] | several | - | SLC7A6 | -
Lung_r1686 | Lung_na1 [extracellular space] + Lung_gly [extracellular space] + Lung_ile_L [cytosol] → Lung_na1 [cytosol] + Lung_gly [cytosol] + Lung_ile_L [extracellular space] | several | - | SLC7A6 | -
Lung_r1897 | Lung_na1 [extracellular space] + Lung_gly [cytosol] + Lung_ile_L [extracellular space] → Lung_na1 [cytosol] + Lung_gly [extracellular space] + Lung_ile_L [cytosol] | several | - | SLC7A6 | -
Lung_r1912 | Lung_na1 [extracellular space] + Lung_gly [extracellular space] + Lung_lys_L [cytosol] → Lung_na1 [cytosol] + Lung_gly [cytosol] + Lung_lys_L [extracellular space] | several | - | SLC7A6 | -
Lung_GLYSNAT5tc | Lung_h [cytosol] + Lung_na1 [extracellular space] + Lung_gly [extracellular space] ⇌ Lung_h [extracellular space] + Lung_na1 [cytosol] + Lung_gly [cytosol] | several | - | SLC38A5 | -
Lung_GLYt2r | Lung_h [extracellular space] + Lung_gly [extracellular space] ⇌ Lung_h [cytosol] + Lung_gly [cytosol] | several | - | SLC36A2 or SLC36A1 | -
Lung_r2404 | Lung_h [cytosol] + Lung_arg_L [cytosol] + Lung_orn [mitochondrion] → Lung_h [mitochondrion] + Lung_orn [cytosol] + Lung_arg_L [mitochondrion] | several | - | SLC25A2 | -
Lung_r1664 | Lung_orn [cytosol] + Lung_lys_L [extracellular space] ⇌ Lung_lys_L [cytosol] + Lung_orn [extracellular space] | several | - | SLC7A6 | -
Lung_r1665 | Lung_lys_L [extracellular space] + Lung_his_L [cytosol] ⇌ Lung_lys_L [cytosol] + Lung_his_L [extracellular space] | several | - | SLC7A6 | -
Lung_HISt4 | Lung_na1 [extracellular space] + Lung_his_L [extracellular space] → Lung_na1 [cytosol] + Lung_his_L [cytosol] | several | - | SLC6A14 or SLC38A2 | -
Lung_r1670 | Lung_his_L [cytosol] + Lung_orn [extracellular space] ⇌ Lung_orn [cytosol] + Lung_his_L [extracellular space] | several | - | SLC7A6 | -
Lung_r1671 | Lung_citr_L [cytosol] + Lung_his_L [extracellular space] ⇌ Lung_his_L [cytosol] + Lung_citr_L [extracellular space] | several | - | SLC7A6 | -
Lung_r0817 | Lung_citr_L [cytosol] ⇌ Lung_citr_L [extracellular space] | several | - | SLC7A2 | -
Lung_r1666 | Lung_lys_L [extracellular space] + Lung_citr_L [cytosol] ⇌ Lung_lys_L [cytosol] + Lung_citr_L [extracellular space] | several | - | SLC7A6 | -
Lung_r1917 | Lung_na1 [extracellular space] + Lung_ala_L [extracellular space] + Lung_lys_L [cytosol] → Lung_na1 [cytosol] + Lung_ala_L [cytosol] + Lung_lys_L [extracellular space] | several | - | SLC7A6 | -
Lung_LYSt4 | Lung_na1 [extracellular space] + Lung_lys_L [extracellular space] → Lung_na1 [cytosol] + Lung_lys_L [cytosol] | several | - | SLC6A14 or SLC22A5 | -
Lung_r1932 | Lung_na1 [extracellular space] + Lung_lys_L [cytosol] + Lung_met_L [extracellular space] → Lung_na1 [cytosol] + Lung_lys_L [extracellular space] + Lung_met_L [cytosol] | several | - | SLC7A6 | -
Lung_LYSATB0tc | 2 Lung_na1 [extracellular space] + Lung_lys_L [extracellular space] + Lung_cl [extracellular space] → 2 Lung_na1 [cytosol] + Lung_lys_L [cytosol] + Lung_cl [cytosol] | several | - | SLC6A14 | -
Lung_r1937 | Lung_na1 [extracellular space] + Lung_lys_L [cytosol] + Lung_trp_L [extracellular space] → Lung_na1 [cytosol] + Lung_lys_L [extracellular space] + Lung_trp_L [cytosol] | several | - | SLC7A6 | -
Lung_LYStiDF | Lung_lys_L [extracellular space] ⇌ Lung_lys_L [cytosol] | several | - | SLC7A1 or SLC7A2 or SLC38A4 or SLC7A3 | -
Lung_r1942 | Lung_na1 [extracellular space] + Lung_lys_L [cytosol] + Lung_phe_L [extracellular space] → Lung_na1 [cytosol] + Lung_lys_L [extracellular space] + Lung_phe_L [cytosol] | several | - | SLC7A6 | -
Lung_FATP1t | Lung_na1 [cytosol] + Lung_hdca [cytosol] ⇌ Lung_na1 [extracellular space] + Lung_hdca [extracellular space] | several | - | SLC27A1 or SLC27A4 or SLC27A1 or SLC27A3 | -
Lung_HDCAtr | Lung_hdca [extracellular space] ⇌ Lung_hdca [cytosol] | several | - | SLC27A5 | -
Lung_r1515 | Lung_h2o [cytosol] + Lung_atp [cytosol] + Lung_hdca [cytosol] → Lung_h [cytosol] + Lung_adp [cytosol] + Lung_pi [cytosol] + Lung_hdca [extracellular space] | several | - | ABCA1 | -

Subsystem: Transport